Lactobacillus parabuchneri DSM 5707 = NBRC 107865 (Tjmoutinho/Lactobacillus): genome-scale metabolic model of Lentilactobacillus parabuchneri DSM 5707 = NBRC 107865
File 1423784.5.xml in the GitHub repository Tjmoutinho/Lactobacillus.

The model has 1113 reactions, 1194 metabolites and 602 genes. Metabolites by compartment: cytosol 1097, extracellular 97.
The model file names no subsystems; reactions are grouped by the subsystem or pathway that their identifiers have in BiGG, VMH, KEGG or MetaCyc, so a group may be only a fragment of its pathway.

Subsystems (reactions, genes):
- Reactions with no subsystem: 284, 211
- Transport: 102, 99
- Exchange and demand reactions: 98, 0
- Purine metabolism: 49, 41
- Pyrimidine metabolism: 38, 36
- Arginine and proline metabolism: 22, 16
- Porphyrin and chlorophyll metabolism: 19, 5
- Glycolysis / Gluconeogenesis: 18, 28
- Glycine, serine and threonine metabolism: 18, 28
- Fatty acid biosynthesis: 18, 4
- Galactose metabolism: 16, 12
- Pentose phosphate pathway: 16, 26
- Cysteine and methionine metabolism: 15, 13
- Pentose and glucuronate interconversions: 14, 21
- Fatty acid elongation: 13, 4
- Alanine, aspartate and glutamate metabolism: 13, 17
- Histidine metabolism: 13, 11
- Phenylalanine, tyrosine and tryptophan biosynthesis: 13, 13
- Amino sugar and nucleotide sugar metabolism: 13, 13
- Pyruvate metabolism: 12, 17
- Pantothenate and CoA biosynthesis: 11, 9
- One carbon pool by folate: 11, 7
- Nicotinate and nicotinamide metabolism: 11, 13
- Terpenoid backbone biosynthesis: 10, 9
- Folate biosynthesis: 9, 6
- Starch and sucrose metabolism: 9, 9
- Glycerophospholipid metabolism: 9, 10
- Ubiquinone and other terpenoid-quinone biosynthesis: 9, 9
- Primary bile acid biosynthesis: 8, 7
- Riboflavin metabolism: 8, 6
- Glyoxylate and dicarboxylate metabolism: 8, 8
- Peptidoglycan biosynthesis: 7, 5
- Propanoate metabolism: 7, 9
- Lysine biosynthesis: 7, 4
- Vitamin B6 metabolism: 7, 6
- Naphthalene degradation: 7, 6
- Thiamine metabolism: 6, 7
- Valine, leucine and isoleucine biosynthesis: 6, 4
- Anthocyanin biosynthesis: 6, 1
- Glutathione metabolism: 5, 6
- Fructose and mannose metabolism: 5, 6
- Valine, leucine and isoleucine degradation: 5, 6
- Ether lipid metabolism: 4, 2
- Phenylalanine metabolism: 4, 7
- Glycerolipid metabolism: 4, 9
- Streptomycin biosynthesis: 4, 5
- Atrazine degradation: 4, 2
- Geraniol degradation: 4, 4
- Retinol metabolism: 4, 6
- alpha-Linolenic acid metabolism: 3, 3
- Fatty Acid Degradation: 3, 9
- Lysine degradation: 3, 2
- Butanoate metabolism: 3, 2
- superpathway of chorismate metabolism: 3, 1
- Drug metabolism - cytochrome P450: 3, 5
- Tryptophan metabolism: 3, 2
- D-Glutamine and D-glutamate metabolism: 3, 3
- Benzoate degradation: 2, 4
- Limonene and pinene degradation: 2, 1
- Methane metabolism: 2, 3
- beta-Alanine metabolism: 2, 2
- Phosphonate and phosphinate metabolism: 2, 2
- Ascorbate and aldarate metabolism: 2, 2
- Taurine and hypotaurine metabolism: 2, 3
- Inositol phosphate metabolism: 2, 1
- Steroid biosynthesis: 2, 1
- Arachidonic acid metabolism: 2, 1
- Polycyclic aromatic hydrocarbon degradation: 2, 1
- Chloroalkane and chloroalkene degradation: 2, 5
- Carbon fixation in photosynthetic organisms: 2, 3
- D-Alanine metabolism: 2, 2
- Citrate cycle (TCA cycle): 2, 2
- Carotenoid biosynthesis: 2, 2
- Zeatin biosynthesis: 2, 1
- Drug metabolism - other enzymes: 2, 2
- C5-Branched dibasic acid metabolism: 2, 2
- Tyrosine metabolism: 2, 7
- glycine betaine biosynthesis IV (from glycine): 2, 0
- S-adenosyl-L-methionine cycle I: 1, 1
- homospermidine biosynthesis: 1, 1
- superpathway of (Kdo)2-lipid A biosynthesis: 1, 1
- (aminomethyl)phosphonate degradation: 1, 1
- Tropane, piperidine and pyridine alkaloid biosynthesis: 1, 1
- 2-deoxy-D-glucose 6-phosphate degradation: 1, 3
- pyruvate fermentation to opines: 1, 1
- L-proline biosynthesis II (from arginine): 1, 2
- poly(ribitol phosphate) wall teichoic acid biosynthesis I (B. subtilis): 1, 1
- fructan biosynthesis: 1, 2
- glycerol degradation I: 1, 1
- citrate lyase activation: 1, 1
- Sphingolipid metabolism: 1, 1
- Clavulanic acid biosynthesis: 1, 2
- Aminobenzoate degradation: 1, 1
- acetyl-CoA fermentation to butanoate II: 1, 3
- Synthesis and degradation of ketone bodies: 1, 1
- 1,3-propanediol biosynthesis (engineered): 1, 1
- Lipoic acid metabolism: 1, 7
- succinoglycan biosynthesis: 1, 1
- Selenocompound metabolism: 1, 1
- Flavone and flavonol biosynthesis: 1, 1
- rubber biosynthesis: 1, 1
- Nitrogen metabolism: 1, 1
- sophoraflavanone G biosynthesis: 1, 1
- heterolactic fermentation: 1, 2
- ATP biosynthesis: 1, 4
- Lipopolysaccharide biosynthesis: 1, 1
- superpathway of methylglyoxal degradation: 1, 2
- dibenzothiophene desulfurization: 1, 1
- Toluene degradation: 1, 3
- Cyanoamino acid metabolism: 1, 1
- Metabolism of xenobiotics by cytochrome P450: 1, 5
- Glycosphingolipid biosynthesis - ganglio series: 1, 1
- L-methionine salvage from L-homocysteine: 1, 1
- L-lysine biosynthesis V: 1, 1
- Sesquiterpenoid and triterpenoid biosynthesis: 1, 1
- Styrene degradation: 1, 1
- sedoheptulose bisphosphate bypass: 1, 2
- pentose phosphate pathway (oxidative branch) I: 1, 1
- superpathway of pentose and pentitol degradation: 1, 2
- enterobacterial common antigen biosynthesis: 1, 0
- L-leucine degradation I: 1, 0
- L-isoleucine degradation I: 1, 0

Biomass reaction GramPositiveBiomass auto biomass: 41.2914 ATP + 0.00793966 NAD + 0.00793966 NADP + 0.00793966 CoA + 0.00793966 FAD + 0.00793966 Pyridoxal phosphate + 0.00793966 S-Adenosyl-L-methionine + 0.261005 L-Glutamate + 0.00793966 Heme + 0.00793966 Mn2+ + 0.409331 Glycine + 0.00793966 Zn2+ + 0.267561 L-Alanine + 0.0424026 GTP + 0.323695 L-Lysine + 0.148326 L-Aspartate + 0.00793966 GSH + 0.00793966 Sulfate + 0.193398 L-Arginine + 0.0261242 CTP + 0.261005 L-Glutamine + 0.216753 L-Serine + 0.00793966 TPP + 0.00793966 Cu2+ + 0.113498 L-Methionine + 0.0282247 UTP + 0.00793966 Ca2+ + 0.0544956 L-Tryptophan + 0.176189 L-Phenylalanine + 41.257 H+ + 0.11104 L-Tyrosine + 0.056954 L-Cysteine + 0.00793966 Tetrahydrofolate + 0.00793966 Cl- + 0.34746 L-Leucine + 0.0152006 dATP + 0.00793966 Putrescine + 0.0819482 L-Histidine + 0.161028 L-Proline + 0.148326 L-Asparagine + 0.00793966 Co2+ + 0.307716 L-Valine + 0.186842 L-Threonine + 0.00793966 Calomide + 0.00793966 10-Formyltetrahydrofolate + 0.00793966 K+ + 0.00793966 Riboflavin + 0.0116746 dGTP + 0.00793966 Mg + 0.00793966 Spermidine + 0.270429 L-Isoleucine + 0.00793966 5-Methyltetrahydrofolate + 0.0116746 dCTP + 0.0152006 TTP + 0.00793966 Siroheme + 0.00180606 Bactoprenyl diphosphate + 0.00793966 Fe2+ + 0.00793966 fe3 + 0.00180606 tcam + 0.00793966 ACP + 0.00793966 2-Demethylmenaquinone 8 + 0.00793966 Menaquinone 8 + 0.00858713 phosphatidylethanolamine dioctadecanoyl + 0.00858713 Phosphatidylglycerol dioctadecanoyl + 0.00793966 Ubiquinone-8 + 0.00180606 Peptidoglycan polymer (n subunits) + 0.00180606 glycerol teichoic acid (n=45), linked, unsubstituted + 0.00180606 glycerol teichoic acid (n=45), linked, D-ala substituted + 0.00180606 glycerol teichoic acid (n=45), linked, glucose substituted + 0.00858713 Diisoheptadecanoylphosphatidylethanolamine + 0.00858713 Dianteisoheptadecanoylphosphatidylethanolamine + 0.00858713 Diisoheptadecanoylphosphatidylglycerol + 0.00858713 Dianteisoheptadecanoylphosphatidylglycerol + 0.00180606 Stearoyllipoteichoic acid (n=24), linked, unsubstituted + 0.00180606 Isoheptadecanoyllipoteichoic acid (n=24), linked, unsubstituted + 0.00180606 Anteisoheptadecanoyllipoteichoic acid (n=24), linked, unsubstituted + 0.00180606 Stearoyllipoteichoic acid (n=24), linked, glucose substituted + 0.00180606 Isoheptadecanoyllipoteichoic acid (n=24), linked, glucose substituted + 0.00180606 Anteisoheptadecanoyllipoteichoic acid (n=24), linked, glucose substituted + 0.00180606 Stearoyllipoteichoic acid (n=24), linked, N-acetyl-D-glucosamine + 0.00180606 Isoheptadecanoyllipoteichoic acid (n=24), linked, N-acetyl-D-glucosamine + 0.00180606 Anteisoheptadecanoyllipoteichoic acid (n=24), linked, N-acetyl-D-glucosamine + 0.00180606 Stearoyllipoteichoic acid (n=24), linked, D-alanine substituted + 0.00180606 Isoheptadecanoyllipoteichoic acid (n=24), linked, D-alanine substituted + 0.00180606 Anteisoheptadecanoyllipoteichoic acid (n=24), linked, D-alanine substituted + 0.00858713 Stearoylcardiolipin (B. subtilis) + 0.00858713 Isoheptadecanoylcardiolipin (B. subtilis) + 0.00858713 Anteisoheptadecanoylcardiolipin (B. subtilis) + Protein biosynthesis + DNA replication + RNA transcription => 45.354 H2O + 41.257 ADP + 41.2491 Phosphate + 0.184897 PPi + 0.00793966 Dimethylbenzimidazole + 0.00793966 Cobinamide + Biomass + 0.00793966 apo-ACP + 0.00722423 Peptidoglycan polymer (n-1 subunits)